Valine, leucine, and isoleucine metabolism in Lachnobacterium bovis DSM 14045
Subsystem of EMBL GEMs Lachnobacterium bovis DSM 14045, a genome-scale metabolic model of Lachnobacterium bovis DSM 14045. It holds 15 reactions and 11 genes.
The model file names no subsystems; reactions are grouped by the subsystem or pathway that their identifiers have in BiGG, VMH, KEGG or MetaCyc, so a group may be only a fragment of its pathway.

- H+ + 2 Pyruvate -> (S)-2-Acetolactate + CO2 in the cytosol. Acetolactate synthase (EC 2.2.1.6), encoded by WP_074716510.1 or (WP_074716510.1 and WP_074717542.1).
- (R)-2,3-Dihydroxy-3-methylbutanoate + NADP+ <-> (S)-2-Acetolactate + H+ + NADPH in the cytosol. Ketol-acid reductoisomerase (2,3-dihydroxy-3-methylbutanoate) (EC 1.1.1.86), encoded by WP_074715284.1.
- (R)-2,3-Dihydroxy-3-methylbutanoate -> 3-Methyl-2-oxobutanoate + H2O in the cytosol. Dihydroxy-acid dehydratase (2,3-dihydroxy-3-methylbutanoate) (EC 4.2.1.9), encoded by WP_074716512.1.
- 3-Methyl-2-oxobutanoate + Acetyl-CoA + H2O -> 3-Carboxy-3-hydroxy-4-methylpentanoate + CoA + H+ in the cytosol. 2-isopropylmalate synthase (EC 2.3.3.13), encoded by WP_074719032.1.
- 2-Isopropylmaleate + H2O <-> 3-Carboxy-3-hydroxy-4-methylpentanoate in the cytosol. 2-isopropylmalate hydratase (EC 4.2.1.33), encoded by WP_074715255.1 and WP_074715258.1.
- 2-Oxoglutarate + L-Valine <-> 3-Methyl-2-oxobutanoate + L-Glutamate in the cytosol. Valine transaminase (EC 2.6.1.6), encoded by WP_074718481.1.
- 2-Oxoglutarate + L-Isoleucine <-> (S)-3-Methyl-2-oxopentanoate + L-Glutamate in the cytosol. Isoleucine transaminase (EC 2.6.1.42), encoded by WP_074718481.1.
- 2-Oxoglutarate + L-Leucine <-> 4-Methyl-2-oxopentanoate + L-Glutamate in the cytosol. Leucine transaminase (EC 2.6.1.67), encoded by WP_074718481.1.
- 3-Carboxy-2-hydroxy-4-methylpentanoate + NAD+ -> 3-Carboxy-4-methyl-2-oxopentanoate + H+ + NADH in the cytosol. 3-isopropylmalate dehydrogenase (EC 1.1.1.85), encoded by WP_074716514.1.
- 3-Carboxy-4-methyl-2-oxopentanoate + H+ -> 4-Methyl-2-oxopentanoate + CO2 in the cytosol. 2-Oxo-4-methyl-3-carboxypentanoate decarboxylation (EC 1.1.1.85), spontaneous (no gene).
- 3-Carboxy-2-hydroxy-4-methylpentanoate <-> 2-Isopropylmaleate + H2O in the cytosol. 3-isopropylmalate dehydratase (EC 4.2.1.33), encoded by WP_074715255.1 and WP_074715258.1.
- L-Threonine -> 2-Oxobutanoate + Ammonium in the cytosol. L-threonine deaminase (EC 4.3.1.19), encoded by WP_074716120.1.
- 2-Oxobutanoate + H+ + Pyruvate -> (S)-2-Aceto-2-hydroxybutanoate + CO2 in the cytosol. 2-aceto-2-hydroxybutanoate synthase (EC 2.2.1.6), encoded by (WP_074715287.1 and WP_074716510.1) or (WP_074716510.1 and WP_074717542.1).
- (S)-2-Aceto-2-hydroxybutanoate + H+ + NADPH <-> (R)-2,3-Dihydroxy-3-methylpentanoate + NADP+ in the cytosol. Ketol-acid reductoisomerase (2-Acetolactate) (EC 1.1.1.86), encoded by WP_074715284.1.
- (R)-2,3-Dihydroxy-3-methylpentanoate -> (S)-3-Methyl-2-oxopentanoate + H2O in the cytosol. Dihydroxy-acid dehydratase (2,3-dihydroxy-3-methylpentanoate) (EC 4.2.1.9), encoded by WP_074716512.1.